AGORA2 Salmonella enterica subsp enterica serovar Enteritidis str 622731 39: Glyoxylate and dicarboxylate metabolism
Organism: Salmonella enterica subsp enterica serovar Enteritidis str 622731 39
11 reactions and 22 genes.

- Formamide + H2O => Formate + Ammonium in the cytosol. formamidase (EC 3.5.1.49), no gene assigned.
- Formate + NAD+ => CO2 + NADH in the cytosol. Formate Dehydrogenase (EC 1.2.1.2), encoded by SEEE3139_RS37045 or (SEEE3139_RS0123730 or SEEE3139_RS0123735) or SEEE3139_RS37040 or (SEEE3139_RS40790 or SEEE3139_RS40785) or SEEE3139_RS40800 or SEEE3139_RS40795 or SEEE3139_RS40780.
- CoA + H+ + L-malate <=> Acetyl-CoA + glyoxylate + H2O in the cytosol. Glyoxylate synthase, reversible (EC 2.3.3.9), encoded by 887064.3.3592_44.peg.
- 2 glyoxylate + H+ => 2-Hydroxy-3-oxopropanoate + CO2 in the cytosol. glyoxalate carboligase (EC 4.1.1.47), encoded by SEEE3139_RS30665.
- 3-hydroxypyruvate <=> 2-Hydroxy-3-oxopropanoate in the cytosol. hydroxypyruvate isomerase (EC 5.3.1.22), encoded by SEEE3139_RS44215 or SEEE3139_RS30660.
- 2-Hydroxy-3-oxopropanoate + H+ + NADH => D-glycerate + NAD+ in the cytosol. tartronate semialdehyde reductase irreversible, encoded by SEEE3139_RS45900 or SEEE3139_RS30655.
- 2-Hydroxy-3-oxopropanoate + H+ + NADPH <=> D-glycerate + NADP+ in the cytosol. tartronate semialdehyde reductase, NADP (EC 1.1.1.60), encoded by SEEE3139_RS45900 or SEEE3139_RS30655.
- glyoxylate + H2O + NAD+ => 2 H+ + NADH + oxalate(2-) in the cytosol. Glyoxylate Oxidase, encoded by SEEE3139_RS45315.
- H+ + (S)-lactaldehyde + NADH <=> (S)-propane-1,2-diol + NAD+ in the cytosol. lacaldehyde reductase (S-propane-1,2-diol forming) (EC 1.1.1.77), encoded by SEEE3139_RS44530.
- 2-phosphonatoglycolate(3-) + H2O => glycolate + phosphate in the cytosol. Phosphoglycolate Phosphatase (EC 3.1.3.18), encoded by SEEE3139_RS27555.
- L-tartrate => H2O + Oxaloacetate in the cytosol. L(+)-tartrate dehydratase (EC 4.2.1.32), encoded by SEEE3139_RS25045 or (SEEE3139_RS48015 or SEEE3139_RS25040 or SEEE3139_RS46440).